A KEGG organism pathway
Organism: Sulfolobus acidocaldarius DSM 639 (Prokaryotes > Archaea > Thermoproteota > Sulfolobus)
Genes are placed on KEGG's reference pathway by orthology. The organism may not use every step.

## Reaction sequence 1
1) D-Glucose 1-phosphate => dTDP-glucose. dTTP + D-Glucose 1-phosphate <=> Diphosphate + dTDP-glucose (R02328, EC 2.7.7.24). Catalysed by glucose-1-phosphate thymidylyltransferase: Saci_1703, Saci_2366; UDP-N-acetylglucosamine diphosphorylase / glucose-1-phosphate thymidylyltransferase / UDP-N-acetylgalactosamine diphosphorylase / glucosamine-1-phosphate N-acetyltransferase / galactosamine-1-phosphate N-acetyltransferase: Saci_0619.
2) dTDP-glucose => dTDP-4-oxo-6-deoxy-D-glucose. dTDP-glucose <=> dTDP-4-oxo-6-deoxy-D-glucose + H2O (R06513, EC 4.2.1.46). Catalysed by dTDP-glucose 4,6-dehydratase: Saci_1704.
3) dTDP-4-oxo-6-deoxy-D-glucose <=> dTDP-4-dehydro-beta-L-rhamnose (R06514, EC 5.1.3.13). Catalysed by dTDP-4-dehydrorhamnose 3,5-epimerase: Saci_1706.
4) dTDP-4-dehydro-beta-L-rhamnose => dTDP-L-rhamnose. dTDP-L-rhamnose + NADP+ <=> dTDP-4-dehydro-beta-L-rhamnose + NADPH + H+ (R02777, EC 1.1.1.133). Catalysed by dTDP-4-dehydrorhamnose reductase: Saci_1705, Saci_2310.

## Compounds on the reference map, across all species
D-Glucose 1-phosphate; dTDP-4-dehydro-beta-L-rhamnose; dTDP-glucose; dTDP-6-deoxy-beta-L-talose; dTDP-L-rhamnose; dTDP-4-amino-4,6-dideoxy-D-glucose; dTDP-D-glucuronate; dTDP-3,4-dioxo-2,6-dideoxy-D-glucose; dTDP-D-fucose; dTDP-4-dimethylamino-4,6-dideoxy-5-C-methyl-D-allose; dTDP-4-oxo-5-C-methyl-L-rhamnose; dTDP-4-amino-4,6-dideoxy-5-C-methyl-D-allose; dTDP-4-oxo-6-deoxy-D-glucose; dTDP-3-oxo-6-deoxy-D-glucose; dTDP-3-oxo-4,6-dideoxy-D-glucose; dTDP-3-amino-3,4,6-trideoxy-D-glucose; dTDP-D-desosamine; dTDP-6-deoxy-D-allose; dTDP-3-methyl-4-oxo-2,6-dideoxy-L-allose; dTDP-L-mycarose; Maltol; dTDP-L-megosamine; dTDP-L-olivose; dTDP-L-oleandrose; dTDP-4-oxo-2,6-dideoxy-D-glucose; dTDP-3-amino-3,6-dideoxy-D-glucose; dTDP-4-oxo-6-deoxy-D-allose; dTDP-4-oxo-2,6-dideoxy-L-mannose; dTDP-4-oxo-2,6-dideoxy-D-allose; dTDP-D-mycaminose; dTDP-3-amino-2,3,6-trideoxy-4-keto-D-glucose; dTDP-5-dimethyl-L-lyxose; dTDP-3-oxo-2,6-dideoxy-D-glucose; dTDP-2,6-dideoxy-D-kanosamine; dTDP-D-angolosamine; dTDP-4-oxo-2,3,6-trideoxy-D-glucose; dTDP-4-amino-2,3,4,6-tetradeoxy-D-glucose; dTDP-D-forosamine; dTDP-3-methyl-4-oxo-2,6-dideoxy-D-glucose; dTDP-3-amino-3,6-dideoxy-alpha-D-galactopyranose; dTDP-3-dimethylamino-3,6-dideoxy-alpha-D-galactopyranose; dTDP-3-dehydro-6-deoxy-alpha-D-galactopyranose; dTDP-3-acetamido-3,6-dideoxy-alpha-D-galactopyranose; dTDP-alpha-D-fucofuranose; dTDP-3-O-methyl-4-oxo-2,6-dideoxy-L-mannose; dTDP-3-N,N-dimethylamino-2,3,6-trideoxy-4-keto-D-glucose; dTDP-3-N,N-dimethylamino-4-oxo-2,3,6-trideoxy-L-allose; dTDP-4-hydroxyamino-4,6-dideoxy-alpha-D-glucose; dTDP-4-deoxy-4-thio-alpha-D-digitoxose; dTDP-3-O-methyl-beta-L-rhamnose; dTDP-4-oxo-alpha-D-xylose; dTDP-4-oxo-2-deoxy-alpha-D-pentos-2-ene; dTDP-4-oxo-2-deoxy-beta-L-xylose; dTDP-4-amino-2,4-dideoxy-beta-L-xylose; dTDP-4-methylamino-2,4-dideoxy-beta-L-xylose; dTDP-4-ethylamino-3-O-methyl-2,4-dideoxy-L-threo-pentopyranose; dTDP-3-methyl-4-oxo-alpha-D-ribopyranose; dTDP-madurosamine

Name of this pathway: Polyketide sugar unit biosynthesis - Sulfolobus acidocaldarius DSM 639
KEGG pathway sai00523
Class: Metabolism > Metabolism of terpenoids and polyketides

## Modules complete in this genome
* dTDP-L-Rha biosynthesis, Glc-1P => dTDP-L-Rha (M00793)

## Related pathways
* Novobiocin biosynthesis; Amino sugar and nucleotide sugar metabolism; Streptomycin biosynthesis
